Pathway: Chloroalkane and chloroalkene degradation - Arthrobacter sp. ZXY-2
KEGG pathway arx00625
Organism: Arthrobacter sp. ZXY-2 (Prokaryotes > Bacteria > Actinomycetota > Arthrobacter)
Derived from the reference map by orthology, which does not show that the pathway is active here.
Class: Metabolism > Xenobiotics biodegradation and metabolism

## Reactions
- Formaldehyde => Formate. Formaldehyde + NAD+ + H2O <=> Formate + NADH + H+ (R00604, EC 1.2.1.46). Catalysed by glutathione-independent formaldehyde dehydrogenase: fdhA (ARZXY2_3458).
- trans-3-Chloro-2-propene-1-ol => trans-3-Chloroallyl aldehyde. trans-3-Chloro-2-propene-1-ol + NAD+ <=> trans-3-Chloroallyl aldehyde + NADH + H+ (R05233, EC 1.1.1.1). Catalysed by S-(hydroxymethyl)glutathione dehydrogenase / alcohol dehydrogenase: adh (ARZXY2_4684), adh (ARZXY2_1492); alcohol dehydrogenase, propanol-preferring: adhP (ARZXY2_2077).
- cis-3-Chloro-2-propene-1-ol => cis-3-Chloroallyl aldehyde. cis-3-Chloro-2-propene-1-ol + NAD+ <=> cis-3-Chloroallyl aldehyde + NADH + H+ (R05234, EC 1.1.1.1). Catalysed by S-(hydroxymethyl)glutathione dehydrogenase / alcohol dehydrogenase: adh; alcohol dehydrogenase, propanol-preferring: adhP.
